Linoleic acid metabolism in Mycobacterium canettii CIPT 140070008
Subsystem of Path2Models BMID000000142729, a genome-scale metabolic model of Mycobacterium canettii CIPT 140070008. It holds 1 reaction and 1 gene.
The model assigns no subsystems; reactions are grouped by the KEGG pathway of their KEGG reaction, so a group may be only a fragment of its pathway. Arrows are two-way because the pipeline did not curate directions.

- 2 H2O + gamma-linolenate + an oxidized electron acceptor ⇌ AH2 + linoleate + dioxygen in the intracellular. Linoleoyl-CoA,hydrogen-donor:oxygen oxidoreductase (EC 1.14.19.-, 1.14.19.3), encoded by BN43_60239. KEGG R07063.